# Cardiolipin Biosynthesis CL(8:0/17:0/20:0/25:0) (SMP0664572)

Organism: Rattus norvegicus
Category: Metabolite Pathway / Metabolic
Propagated by homology from SMP0224062

## Description
Cardiolipin (CL) is an important component of the inner mitochondrial membrane where it constitutes about 20% of the total lipid composition. It is essential for the optimal function of numerous enzymes that are involved in mitochondrial energy metabolism (Wikipedia). Cardiolipin biosynthesis occurs mainly in the mitochondria, but there also exists an alternative synthesis route for CDP-diacylglycerol that takes place in the endoplasmic reticulum. This second route may supplement this pathway. All membrane-localized enzymes are coloured dark green in the image. First, dihydroxyacetone phosphate (or glycerone phosphate) from glycolysis is used by the cytosolic enzyme glycerol-3-phosphate dehydrogenase [NAD(+)] to synthesize sn-glycerol 3-phosphate. Second, the mitochondrial outer membrane enzyme glycerol-3-phosphate acyltransferase esterifies an acyl-group to the sn-1 position of sn-glycerol 3-phosphate to form 1-acyl-sn-glycerol 3-phosphate (lysophosphatidic acid or LPA). Third, the enzyme 1-acyl-sn-glycerol-3-phosphate acyltransferase converts LPA into phosphatidic acid (PA or 1,2-diacyl-sn-glycerol 3-phosphate) by esterifying an acyl-group to the sn-2 position of the glycerol backbone. PA is then transferred to the inner mitochondrial membrane to continue cardiolipin synthesis. Fourth, magnesium-dependent phosphatidate cytidylyltransferase catalyzes the conversion of PA into CDP-diacylglycerol. Fifth, CDP-diacylglycerol--glycerol-3-phosphate 3-phosphatidyltransferase synthesizes phosphatidylglycerophosphate (PGP). Sixth, phosphatidylglycerophosphatase and protein-tyrosine phosphatase dephosphorylates PGP to form phosphatidylglycerol (PG). Last, cardiolipin synthase catalyzes the synthesis of cardiolipin by transferring a phosphatidyl group from a second CDP-diacylglycerol to PG. It requires a divalent metal cation cofactor.

## References
PMID 15057822, PMID 22673903, PMID 15489334, PMID 15632090